One subsystem of AGORA2 Enterococcus faecium 7330519 3, a genome-scale metabolic model of Enterococcus faecium 7330519 3, version 2.01: 9 reactions and 8 genes.

1. D-Fructose 1-Phosphate D-Glyceraldehyde-3-Phosphate-Lyase, EC 4.1.2.13
   D-Fructose 1-phosphate <=> Dihydroxyacetone phosphate + D-Glyceraldehyde  (cytosol)
   Genes: SE9_RS15150 or SE9_RS04830

2. Hexokinase (D-Mannose:ATP), EC 2.7.1.1, 2.7.1.7
   ATP + D-Mannose => ADP + H+ + D-Mannose 6-phosphate  (cytosol)

3. Mannose-6-Phosphate Isomerase, EC 5.3.1.8
   D-Mannose 6-phosphate <=> D-Fructose 6-phosphate  (cytosol)
   Genes: SE9_RS13225

4. D-Fructose-6-phosphate D-erythrose-4-phosphate-lyase, EC 4.1.2.22
   D-Fructose 6-phosphate + phosphate => Acetyl phosphate + D-Erythrose 4-phosphate + H2O  (cytosol)
   Genes: SE9_RS06830

5. mannitol-1-phosphate 5-dehydrogenase, EC 1.1.1.17
   D-Mannitol 1-phosphate + NAD+ <=> D-Fructose 6-phosphate + H+ + NADH  (cytosol)
   Genes: SE9_RS13185

6. sorbitol-6-phosphate dehydrogenase, EC 1.1.1.140
   NAD+ + D-Sorbitol 6-phosphate <=> D-Fructose 6-phosphate + H+ + NADH  (cytosol)
   Genes: SE9_RS07535

7. Phosphomannomutase, EC 5.4.2.8
   D-Mannose 1-phosphate <=> D-Mannose 6-phosphate  (cytosol)
   Genes: SE9_RS11680

8. Hexokinase (D-Fructose:ATP), EC 2.7.1.1, 2.7.1.4
   ATP + D-Fructose => ADP + D-Fructose 6-phosphate + H+  (cytosol)

9. Alpha-galactosidase (EC 3.2.1.22)
   H2O + mannotriose (beta-1,4) <=> D-Galactose + Melibiose  (cytosol)
   Genes: SE9_RS07155

Subsystem: Fructose and mannose metabolism